Cationic antimicrobial peptide (CAMP) resistance - Campylobacter jejuni subsp. jejuni S3
KEGG pathway cjs01503
Organism: Campylobacter jejuni subsp. jejuni S3 (Prokaryotes > Bacteria > Campylobacterota > Campylobacter)
Derived from the reference map by orthology, which does not show that the pathway is active here.
Class: Human Diseases > Drug resistance: antimicrobial

Cationic antimicrobial peptides (CAMPs) play an important role in host defense against microbial infection and are key components of the innate immune response. These are found among all classes of life ranging from prokaryotes to humans. In addition to the natural peptides, thousands of synthetic variants have been produced. CAMPs weaken the integrity of the bacterial inner and outer membranes and subsequently kill bacterial cells. On the other hand, bacteria have developed a number of mechanisms against CAMPs. These resistance mechanisms include decreased affinity to CAMPs by substitution of anionic cell surface constituents with cationic molecules; biosynthesis and crosslinking of cell envelope components; external trapping mechanisms that bind or neutralize the CAMPs by direct secretion of proteins, or the release of CAMPs binding molecules from the host cell surface; membrane efflux pumps; and production of peptidases.

[Interactions and regulation (reference wiring, genes placed by orthology)]
cmeA/CJS3_1081 [acrA] binds cmeB/CJS3_1082 [acrB].
The complex of cmeA/CJS3_1081 [acrA] + cmeB/CJS3_1082 [acrB] binds CJS3_1080 [tolC].
lpxA activates KDO2-lipid A.

[Genes]
CJS3_0246: membrane protein [K03760; EC 2.7.8.43]
CJS3_1314: N-acetylmuramoyl-L-alanine amidase [K01448; EC 3.5.1.28]
htrA (CJS3_1271): HtrA protease/chaperone protein / Serine protease (Protease DO) [K04771; EC 3.4.21.107]
cmeA (CJS3_0357): RND efflux system, membrane fusion protein CmeA [K03585]
CJS3_1081: Membrane fusion protein of RND family multidrug efflux pump [K03585]
cmeB (CJS3_0356): RND efflux system, inner membrane transporter CmeB [K18138]
CJS3_1082: Acriflavin resistance protein / Multidrug efflux system CmeDEF [K18138]
CJS3_1080: Probable outer membrane component of multidrug efflux pump [K12340]
lpxA (CJS3_0264): Acyl-[acyl-carrier-protein]--UDP-N-acetylglucosamine O-acyltransferase [K00677; EC 2.3.1.129]
